# Cardiolipin Biosynthesis CL(8:0/14:0/14:0/i-22:0) (SMP0308881)

Organism: Mus musculus
Category: Metabolite Pathway / Metabolic

## Description
Cardiolipin (CL) is an important component of the inner mitochondrial membrane where it constitutes about 20% of the total lipid composition. It is essential for the optimal function of numerous enzymes that are involved in mitochondrial energy metabolism (Wikipedia). Cardiolipin biosynthesis occurs mainly in the mitochondria, but there also exists an alternative synthesis route for CDP-diacylglycerol that takes place in the endoplasmic reticulum. This second route may supplement this pathway. All membrane-localized enzymes are coloured dark green in the image. First, dihydroxyacetone phosphate (or glycerone phosphate) from glycolysis is used by the cytosolic enzyme glycerol-3-phosphate dehydrogenase [NAD(+)] to synthesize sn-glycerol 3-phosphate. Second, the mitochondrial outer membrane enzyme glycerol-3-phosphate acyltransferase esterifies an acyl-group to the sn-1 position of sn-glycerol 3-phosphate to form 1-acyl-sn-glycerol 3-phosphate (lysophosphatidic acid or LPA). Third, the enzyme 1-acyl-sn-glycerol-3-phosphate acyltransferase converts LPA into phosphatidic acid (PA or 1,2-diacyl-sn-glycerol 3-phosphate) by esterifying an acyl-group to the sn-2 position of the glycerol backbone. PA is then transferred to the inner mitochondrial membrane to continue cardiolipin synthesis. Fourth, magnesium-dependent phosphatidate cytidylyltransferase catalyzes the conversion of PA into CDP-diacylglycerol. Fifth, CDP-diacylglycerol--glycerol-3-phosphate 3-phosphatidyltransferase synthesizes phosphatidylglycerophosphate (PGP). Sixth, phosphatidylglycerophosphatase and protein-tyrosine phosphatase dephosphorylates PGP to form phosphatidylglycerol (PG). Last, cardiolipin synthase catalyzes the synthesis of cardiolipin by transferring a phosphatidyl group from a second CDP-diacylglycerol to PG. It requires a divalent metal cation cofactor.

## References
PMID 3027100, PMID 3755721, PMID 3015943, PMID 1721057, PMID 16682971, PMID 16141072